One subsystem of 1295140.4 (emmamglass/Bacterial_Pathogens_GENRE_Database), a genome-scale metabolic model of Haemophilus influenzae CGSHiCZ412602: 4 reactions and 3 genes.
The model file names no subsystems; reactions are grouped by the subsystem or pathway that their identifiers have in BiGG, VMH, KEGG or MetaCyc, so a group may be only a fragment of its pathway.
Identifiers like hia:H733_0822 are KEGG genes, often of other species, which seem to stand in for this genome's matching genes.

1. 2-Oxoglutarate Dehydrogenase E1 Component, Putative / Oxoglutarate Decarboxylase, Putative / Alpha-Ketoglutaric Dehydrogenase, Putative, EC 1.2.4.2
   2-Oxoadipate + Lipoamide ⇌ S-Glutaryldihydrolipoamide-E + CO2  (cytosol)
   Genes: hia:H733_0822

2. 2-oxoacid dehydrogenase family protein, EC 2.3.1.61
   Glutaryl-CoA + Dihydrolipoamide ⇌ CoA + H+ + S-Glutaryldihydrolipoamide-E  (cytosol)
   Genes: hia:H733_0823

3. L-Lysine 2,3-aminomutase, EC 5.4.3.2
   L-Lysine ⇌ L-beta-Lysine  (cytosol)
   Genes: pbs:Plabr_0677

4. rxn11598, EC 3.4.-.-
   N6,N6,N6-Trimethyl-L-lysine + 2 Protein ⇌ Protein N6,N6,N6-trimethyl-L-lysine + 2 H2O  (cytosol)

Subsystem: Lysine degradation